One subsystem of Arnold2014_WT_cold_Loopless_tpt1 (HAHerrmann/FluxSamplingCol0Fum2), a genome-scale metabolic model of Arabidopsis thaliana: 3 reactions and 10 genes.

- UDP-Glucose + H2O, water → Uridine diphosphate + Cellulose, 1 repeat units in the cytosol. cellulose synthase (EC 2.4.1.12), encoded by CESA1 or CESA2 or CEV1 or CESA4 or CESA5 or CESA6 or IRX3 or IRX1 or CESA9 or CESA10. Closed in the default model.
- UDP-Glucose + Cellulose, 1 repeat units → Uridine diphosphate + Cellulose, 2 repeat units in the cytosol. cellulose synthase (EC 2.4.1.12), encoded by CESA1 or CESA2 or CEV1 or CESA4 or CESA5 or CESA6 or IRX3 or IRX1 or CESA9 or CESA10. Closed in the default model.
- UDP-Glucose + Cellulose, 2 repeat units → Uridine diphosphate + Cellulose, 3 repeat units in the cytosol. cellulose synthase (EC 2.4.1.12), encoded by CESA1 or CESA2 or CEV1 or CESA4 or CESA5 or CESA6 or IRX3 or IRX1 or CESA9 or CESA10. Closed in the default model.

Genes: CESA1, CESA2, CEV1, CESA4, CESA5, CESA6, IRX3, IRX1, CESA9, CESA10

Subsystem: cellulose synthesis